One subsystem of EMBL GEMs Bacillus persicus B48 IBRC M 10115 DSM 25386 CECT 8001, a genome-scale metabolic model of Bacillus persicus B48 IBRC M 10115 DSM 25386 CECT 8001: 3 reactions and 1 gene.
The model file names no subsystems; reactions are grouped by the subsystem or pathway that their identifiers have in BiGG, VMH, KEGG or MetaCyc, so a group may be only a fragment of its pathway.

1. Nitric oxide dioxygenase, EC 1.14.12.17
   NADH + 2 Nitric oxide + 2 O2 → H+ + NAD+ + 2 Nitrate  (cytosol)
   Genes: WP_090743830.1

2. Nitric oxide dioxygenase, EC 1.14.12.17
   NADPH + 2 Nitric oxide + 2 O2 → H+ + NADP+ + 2 Nitrate  (cytosol)
   Genes: WP_090743830.1

3. Nitrite Reductase (Menaquinole-8, periplasm)
   3 Menaquinol 8 [cytosol] + 2 H+ [periplasm] + Nitrite [periplasm] → 3 Menaquinone 8 [cytosol] + 2 H2O [periplasm] + Ammonium [periplasm]

Subsystem: Nitrogen metabolism